DNA replication - Burkholderia mallei 2000031063
KEGG pathway bmai03030
Organism: Burkholderia mallei 2000031063 (Prokaryotes > Bacteria > Betaproteobacteria > Burkholderia)
Projected from a reference pathway through KEGG orthologs, so not all of it need apply to this organism.
Class: Genetic Information Processing > Replication and repair

[Genes]
- DM57_2830: DNA polymerase III subunit epsilon [K02342; EC 2.7.7.7]
- dnaE (DM57_714): DNA polymerase III subunit alpha [K02337; EC 2.7.7.7]
- DM57_3049: DNA polymerase III subunits gamma and tau [K02343; EC 2.7.7.7]
- DM57_260: DNA polymerase III subunit delta' [K02341; EC 2.7.7.7]
- DM57_1223: DNA polymerase III subunit delta [K02340; EC 2.7.7.7]
- DM57_2676: DNA polymerase III subunit chi [K02339; EC 2.7.7.7]
- DM57_2007: DNA polymerase III subunit beta [K02338; EC 2.7.7.7]
- DM57_3014: DNA helicase [K02314; EC 5.6.2.3]
- DM57_13785: DNA primase [K02316; EC 2.7.7.101]
- DM57_1751: single-stranded DNA-binding protein [K03111]
- rnhA (DM57_2831): ribonuclease H [K03469; EC 3.1.26.4]
- DM57_368: ribonuclease HII [K03470; EC 3.1.26.4]
- DM57_13865: DNA polymerase I [K02335; EC 2.7.7.7]
- ligA (DM57_387): NAD-dependent DNA ligase LigA [K01972; EC 6.5.1.2]
